# Cardiolipin Biosynthesis CL(a-13:0/a-25:0/i-17:0/a-15:0) (SMP0045134, PW046038)

Organism: Homo sapiens
Category: Disease

## Description
Cardiolipin (CL) is an important component of the inner mitochondrial membrane where it constitutes about 20% of the total lipid composition. It is essential for the optimal function of numerous enzymes that are involved in mitochondrial energy metabolism. (Wikipedia) Cardiolipin biosynthesis occurs mainly in the mitochondria, but there also exists an alternative synthesis route for CDP-diacylglycerol that takes place in the endoplasmic reticulum. This second route may supplement this pathway. All membrane-localized enzymes are coloured dark green in the image. First, dihydroxyacetone phosphate (or glycerone phosphate) from glycolysis is used by the cytosolic enzyme glycerol-3-phosphate dehydrogenase [NAD(+)] to synthesize sn-glycerol 3-phosphate. Second, the mitochondrial outer membrane enzyme glycerol-3-phosphate acyltransferase esterifies an acyl-group to the sn-1 position of sn-glycerol 3-phosphate to form 1-acyl-sn-glycerol 3-phosphate (lysophosphatidic acid or LPA). Third, the enzyme 1-acyl-sn-glycerol-3-phosphate acyltransferase converts LPA into phosphatidic acid (PA or 1,2-diacyl-sn-glycerol 3-phosphate) by esterifying an acyl-group to the sn-2 position of the glycerol backbone. PA is then transferred to the inner mitochondrial membrane to continue cardiolipin synthesis. Fourth, magnesium-dependent phosphatidate cytidylyltransferase catalyzes the conversion of PA into CDP-diacylglycerol. Fifth, CDP-diacylglycerol--glycerol-3-phosphate 3-phosphatidyltransferase synthesizes phosphatidylglycerophosphate (PGP). Sixth, phosphatidylglycerophosphatase and protein-tyrosine phosphatase dephosphorylates PGP to form phosphatidylglycerol (PG). Last, cardiolipin synthase catalyzes the synthesis of cardiolipin by transferring a phosphatidyl group from a second CDP-diacylglycerol to PG. It requires a divalent metal cation cofactor. Newly synthesized cardiolipins undergo remodeling, a process carried out by the enzyme tafazzin. A mutated tafazzin gene disrupts this post-synthetic remodeling and causes Barth syndrome (BTHS), an X-linked human disease (PMID: 16973164). BTHS patients seem to lack acyl specificity and consequently, many potential cardiolipin species can exist (PMID: 16226238).

## Steps
1. NADH + Dihydroxyacetone phosphate + Hydrogen Ion => NAD + Glycerol 3-phosphate; catalyst: Glycerol-3-phosphate dehydrogenase [NAD(+)], cytoplasmic (GPD1)
2. Anteisotridecanoyl-CoA + Glycerol 3-phosphate => Coenzyme A + LPA(a-13:0/0:0); catalyst: Glycerol-3-phosphate acyltransferase 1, mitochondrial (GPAM)
3. Anteisopentacosanoyl-CoA + LPA(a-13:0/0:0) => Coenzyme A + PA(a-13:0/a-25:0); catalyst: 1-acyl-sn-glycerol-3-phosphate acyltransferase epsilon (AGPAT5)
4. Cytidine triphosphate + PA(a-13:0/a-25:0) => CDP-DG(a-13:0/a-25:0) + Pyrophosphate; catalyst: Phosphatidate cytidylyltransferase 2 (CDS2); EC 2.7.7.41
5. CDP-DG(a-13:0/a-25:0) + Glycerol 3-phosphate => PGP(a-13:0/a-25:0) + Cytidine monophosphate; catalyst: CDP-diacylglycerol--glycerol-3-phosphate 3-phosphatidyltransferase, mitochondrial (PGS1); EC 2.7.8.5
6. PGP(a-13:0/a-25:0) + Water => PG(a-13:0/a-25:0) + Phosphate; catalyst: Phosphatidylglycerophosphatase and protein-tyrosine phosphatase 1 (PTPMT1)
7. CDP-DG(i-17:0/a-15:0) + PG(a-13:0/a-25:0) => Cytidine monophosphate + CL(a-13:0/a-25:0/i-17:0/a-15:0); catalyst: Cardiolipin synthase (CRLS1)

## Linked pathways
Glycolysis via Dihydroxyacetone phosphate

## Proteins
Phosphatidate cytidylyltransferase 2 (CDS2, O95674); Cardiolipin synthase (CRLS1, Q9UJA2); CDP-diacylglycerol--glycerol-3-phosphate 3-phosphatidyltransferase, mitochondrial (PGS1, Q32NB8); Glycerol-3-phosphate acyltransferase 1, mitochondrial (GPAM, Q9HCL2); Glycerol-3-phosphate dehydrogenase [NAD(+)], cytoplasmic (GPD1, P21695); Phosphatidylglycerophosphatase and protein-tyrosine phosphatase 1 (PTPMT1, Q8WUK0); 1-acyl-sn-glycerol-3-phosphate acyltransferase epsilon (AGPAT5, Q9NUQ2)

## Metabolites
Anteisopentacosanoyl-CoA; Anteisotridecanoyl-CoA; CDP-DG(a-13:0/a-25:0); CDP-DG(i-17:0/a-15:0); CL(a-13:0/a-25:0/i-17:0/a-15:0); Coenzyme A; Cytidine monophosphate; Cytidine triphosphate; Dihydroxyacetone phosphate; Glycerol 3-phosphate; Hydrogen Ion; LPA(a-13:0/0:0); NAD; NADH; PA(a-13:0/a-25:0); PG(a-13:0/a-25:0); PGP(a-13:0/a-25:0); Phosphate; Pyrophosphate; Water

## References
PMID 16678169, PMID 21173190, PMID 22409430, PMID 18238778, PMID 16460752, PMID 24549054, PMID 7772607, PMID 14702039, PMID 17974005